One subsystem of bin72.mdl (vicru93/Community-scale-metabolic-modelling-in-AD), a genome-scale metabolic model of an organism or community that the file does not name: 12 reactions and 9 genes.
The model file names no subsystems; reactions are grouped by the subsystem or pathway that their identifiers have in BiGG, VMH, KEGG or MetaCyc, so a group may be only a fragment of its pathway.

1. ATP:pantothenate 4'-phosphotransferase, EC 2.7.1.33
   ATP + PAN → ADP + H+ + 4-phosphopantothenate  (cytosol)
   Genes: bin72.fa_assembly.RAST.CDS.1191 and bin72.fa_assembly.RAST.CDS.1191_mRNA

2. (R)-4'-Phosphopantothenate:L-cysteine ligase, EC 6.3.2.5
   CTP + L-Cysteine + 4-phosphopantothenate → PPi + CMP + 2 H+ + (R)-4'-Phosphopantothenoyl-L-cysteine  (cytosol)
   Genes: bin72.fa_assembly.RAST.CDS.1934

3. N-[(R)-4'-Phosphopantothenoyl]-L-cysteine carboxy-lyase, EC 4.1.1.36
   H+ + (R)-4'-Phosphopantothenoyl-L-cysteine → CO2 + Phosphopantetheine  (cytosol)
   Genes: bin72.fa_assembly.RAST.CDS.1934

4. ATP:pantetheine-4'-phosphate adenylyltransferase, EC 2.7.7.3
   ATP + Phosphopantetheine → PPi + Dephospho-CoA  (cytosol)
   Genes: bin72.fa_assembly.RAST.CDS.890_mRNA and bin72.fa_assembly.RAST.CDS.890

5. ATP:dephospho-CoA 3'-phosphotransferase, EC 2.7.1.24
   ATP + Dephospho-CoA → ADP + CoA + H+  (cytosol)
   Genes: bin72.fa_assembly.RAST.CDS.87_mRNA and bin72.fa_assembly.RAST.CDS.87

6. (R)-4'-Phosphopantothenate:L-cysteine ligase, EC 6.3.2.51, 6.3.2.5
   ATP + L-Cysteine + 4-phosphopantothenate → PPi + AMP + 2 H+ + (R)-4'-Phosphopantothenoyl-L-cysteine  (cytosol)
   Genes: bin72.fa_assembly.RAST.CDS.1934

7. ATP:pantothenate 4'-phosphotransferase, EC 2.7.1.33
   ATP + N-Pantothenoylcysteine → ADP + H+ + (R)-4'-Phosphopantothenoyl-L-cysteine  (cytosol)
   Genes: bin72.fa_assembly.RAST.CDS.1191 and bin72.fa_assembly.RAST.CDS.1191_mRNA

8. ATP:pantothenate 4'-phosphotransferase, EC 2.7.1.34, 2.7.1.33
   ATP + Pantetheine → ADP + H+ + Phosphopantetheine  (cytosol)
   Genes: bin72.fa_assembly.RAST.CDS.1191 and bin72.fa_assembly.RAST.CDS.1191_mRNA

9. CoA:apo-[acyl-carrier-protein] pantetheinephosphotransferase, EC 2.7.8.7, 2.7.8.-
   CoA + apo-ACP → Adenosine 3-5-bisphosphate + ACP  (cytosol)

10. 2,3-Dihydroxy-3-methylbutanoate:NADP+ oxidoreductase (isomerizing), EC 1.1.1.86
   NADPH + H+ + ALCTT → NADP + 2,3-Dihydroxy-isovalerate  (cytosol)

11. 2,3-Dihydroxy-3-methylbutanoate hydro-lyase, EC 4.2.1.9
   2,3-Dihydroxy-isovalerate → H2O + 3-Methyl-2-oxobutanoate  (cytosol)

12. 5,10-Methylenetetrahydrofolate:3-methyl-2-oxobutanoate hydroxymethyltransferase, EC 2.1.2.11
   H2O + 3-Methyl-2-oxobutanoate + 5-10-Methylenetetrahydrofolate ⇌ Tetrahydrofolate + 2-Dehydropantoate  (cytosol)
   Genes: bin72.fa_assembly.RAST.CDS.245_mRNA and bin72.fa_assembly.RAST.CDS.245

Genes: bin72.fa_assembly.RAST.CDS.1934, bin72.fa_assembly.RAST.CDS.87_mRNA, bin72.fa_assembly.RAST.CDS.87, bin72.fa_assembly.RAST.CDS.890_mRNA, bin72.fa_assembly.RAST.CDS.890, bin72.fa_assembly.RAST.CDS.1191, bin72.fa_assembly.RAST.CDS.1191_mRNA, bin72.fa_assembly.RAST.CDS.245_mRNA, bin72.fa_assembly.RAST.CDS.245

Subsystem: Pantothenate and CoA biosynthesis